Mismatch repair - Aggregatibacter actinomycetemcomitans D7S-1
KEGG pathway aan03430
Organism: Aggregatibacter actinomycetemcomitans D7S-1 (Prokaryotes > Bacteria > other Gammaproteobacteria > Aggregatibacter)
Genes are placed on KEGG's reference pathway by orthology. The organism may not use every step.
Class: Genetic Information Processing > Replication and repair

[Genes]
- D7S_01605: DNA mismatch repair protein MutS [K03555]
- D7S_02274: DNA mismatch repair protein MutL [K03572]
- D7S_02017: DNA mismatch repair protein MutH [K03573]
- uvrD (D7S_02188): DNA-dependent helicase II [K03657; EC 5.6.2.4]
- sbcB (D7S_00066): exonuclease I [K01141; EC 3.1.11.1]
- D7S_02034: exodeoxyribonuclease VII large subunit [K03601; EC 3.1.11.6]
- D7S_02351: exodeoxyribonuclease VII small subunit [K03602; EC 3.1.11.6]
- D7S_00260: ssDNA exonuclease RecJ [K07462; EC 3.1.-.-]
- D7S_01112: single-stranded DNA-binding protein [K03111]
- dnaE (D7S_00743): DNA polymerase III subunit alpha [K02337; EC 2.7.7.7]
- D7S_01957: DNA polymerase III subunit beta [K02338; EC 2.7.7.7]
- D7S_00153: DNA polymerase III subunit gamma/tau [K02343; EC 2.7.7.7]
- D7S_01123: DNA polymerase III subunit delta [K02340; EC 2.7.7.7]
- D7S_01619: DNA polymerase III subunit delta' [K02341; EC 2.7.7.7]
- D7S_00507: DNA polymerase III subunit epsilon [K02342; EC 2.7.7.7]
- D7S_00566: DNA polymerase III subunit chi [K02339; EC 2.7.7.7]
- D7S_00612: DNA polymerase III subunit psi [K02344; EC 2.7.7.7]
- ligA (D7S_01836): NAD-dependent DNA ligase LigA [K01972; EC 6.5.1.2]
- D7S_01104: DNA adenine methylase [K06223; EC 2.1.1.72]
